CS_Ca_W_Cu (mkulyashov/20ZR_CS_GSM_model_mSystems): Phenylalanine, tyrosine and tryptophan biosynthesis
Organism: an organism or community that the file does not name
6 reactions and 5 genes.
The model file names no subsystems; reactions are grouped by the subsystem or pathway that their identifiers have in BiGG, VMH, KEGG or MetaCyc, so a group may be only a fragment of its pathway.

1. phospho-2-dehydro-3-deoxyheptonate aldolase (DPHS), EC 2.5.1.54
   H2O + D-erythrose 4-phosphate + phosphoenolpyruvate => phosphate + 3-deoxy-D-arabino-heptulosonate-7-phosphate  (cytosol)
   Genes: MEALZ_0160

2. 3-dehydroquinate dehydratase (DQDH), EC 4.2.1.10
   3-dehydroquinate => H2O + 3-dehydroshikimate  (cytosol)
   Genes: MEALZ_2296

3. shikimate dehydrogenase (SKDH), EC 1.1.1.25, 1.1.1.282
   H+ + NADPH + 3-dehydroshikimate => NADP+ + shikimate  (cytosol)
   Genes: MEALZ_3465

4. shikimate kinase (SKK), EC 2.7.1.71
   ATP + shikimate => H+ + ADP + shikimate-3-phosphate  (cytosol)

5. chorismate mutase (CHRM), EC 5.4.99.5
   chorismate => prephenate  (cytosol)
   Genes: MEALZ_2498

6. phosphoribosylanthranilate isomerase (PRAI), EC 5.3.1.24
   N-(5'-phosphoribosyl)-anthranilate => 1-(o-carboxyphenylamino)-1'-deoxyribulose-5'-phosphate  (cytosol)
   Genes: MEALZ_1482